PJ (cumbof/muODE): erythritol biosynthesis I
Organism: an organism or community that the file does not name
5 reactions and 5 genes.

- NADP + Ethanol ⇌ H+ + NADPH + Acetaldehyde in the cytosol. Ethanol:NADP+ oxidoreductase (EC 1.1.1.2), encoded by CP102285_1_1210 or CP102285_1_1440 or CP102285_1_1640. KEGG R00746; MetaNetX MNXR95726.
- NADP + Glycerol ⇌ H+ + NADPH + D-Glyceraldehyde in the cytosol. Glycerol:NADP+ oxidoreductase (EC 1.1.1.21), encoded by CP102285_1_1210 or CP102285_1_1440 or CP102285_1_1551 or CP102285_1_1640 or CP102285_1_1700. KEGG R01041; MetaNetX MNXR95711.
- NADPH + Mevaldate → NADP + Mevalonic acid in the cytosol. (R)-Mevalonate:NADP+ oxidoreductase (EC 1.1.1.2), encoded by CP102285_1_1210 or CP102285_1_1440 or CP102285_1_1640. KEGG R02247; MetaNetX MNXR107404.
- NADP + Tryptophol ⇌ H+ + NADPH + Indoleacetaldehyde in the cytosol. indole-3-ethanol:NADP+ oxidoreductase (EC 1.1.1.2), encoded by CP102285_1_1210 or CP102285_1_1440 or CP102285_1_1640. KEGG R02680; MetaNetX MNXR107662.
- NADP + 6-Hydroxyhexanoate ⇌ H+ + NADPH + 6-Oxohexanoate in the cytosol. 6-Hydroxyhexanoate:NADP+ oxidoreductase (EC 1.1.1.2), encoded by CP102285_1_1210 or CP102285_1_1440 or CP102285_1_1640. KEGG R05231; MetaNetX MNXR109407.